One subsystem of Generated by homology with MetaCyc database (JunGeng/Microbiota-D3), a genome-scale metabolic model of Pseudoflavonifractor capillosus ATCC 29799: 7 reactions and 7 genes.

1. 2,3-bisphosphoglycerate-independent phosphoglycerate mutase;2,3-bisphosphoglycerate-dependent phosphoglycerate mutase;cofactor-independent phosphoglycerate mutase, EC 5.4.2.12
   2-phospho-D-glycerate <-> 3-phospho-D-glycerate  (system)
   Genes: WP_006570678.1 or WP_006574066.1

2. enolase;phosphoglycerate enolase;phosphopyruvate hydratase, EC 4.2.1.11
   2-phospho-D-glycerate <-> phosphoenolpyruvate + H2O  (system)
   Genes: WP_006570677.1

3. pyruvate kinase, EC 2.7.1.40
   ADP + phosphoenolpyruvate + H+ -> ATP + pyruvate  (system)
   Genes: WP_157196136.1

4. transketolase;D-fructose 6-phosphate:D-glyceraldehyde-3-phosphate glycolaldehydetransferase, EC 2.2.1.1
   D-erythrose 4-phosphate + D-xylulose 5-phosphate <-> beta-D-fructofuranose 6-phosphate + D-glyceraldehyde 3-phosphate  (system)
   Genes: WP_040648035.1

5. transketolase;sedoheptulose-7-phosphate:D-glyceraldehyde-3-phosphate glycoaldehyde transferase, EC 2.2.1.1
   Sedoheptulose7-phosphate + D-glyceraldehyde 3-phosphate <-> ribose-5-phosphate + D-xylulose 5-phosphate  (system)
   Genes: WP_040648035.1

6. ribose-5-phosphate isomerase;ribose-5-phosphate isomerase A;ribose 5-phosphate isomerase, EC 5.3.1.6
   ribose-5-phosphate <-> D-ribulose 5-phosphate  (system)
   Genes: WP_006573313.1

7. ribulose-phosphate 3-epimerase;ribulose phosphate 3-epimerase;pentose-5-phosphate 3-epimerase, EC 5.1.3.1
   D-ribulose 5-phosphate <-> D-xylulose 5-phosphate  (system)
   Genes: WP_006570726.1

Subsystem: Rubisco shunt